One subsystem of Path2Models BMID000000142427, a genome-scale metabolic model of Azotobacter vinelandii CA: 6 reactions and 19 genes.
The model assigns no subsystems; reactions are grouped by the KEGG pathway of their KEGG reaction, so a group may be only a fragment of its pathway. Arrows are two-way because the pipeline did not curate directions.

- H2O + L-alanine zwitterion + NAD(+) <=> H(+) + NADH(2-) + NH4(+) + pyruvate in the intracellular. L-Alanine:NAD+ oxidoreductase (deaminating) (EC 1.4.1.1), encoded by AvCA_05750 or AvCA_15420. KEGG R00396.
- H2O + NAD(+) + L-glutamate <=> H(+) + NADH(2-) + NH4(+) + 2-oxoglutarate in the intracellular. L-glutamate:NAD+ oxidoreductase (deaminating) (EC 1.4.1.2, 1.4.1.3, 1.4.1.4), encoded by AvCA_18860 or AvCA_21440 or AvCA_45200 or AvCA_45210. KEGG R00243.
- CO(2) + ammonioacetaldehyde + succinate(2-) + HSO(3)(-) <=> 2-oxoglutarate + taurine + dioxygen in the intracellular. Taurine, 2-oxoglutarate:O2 oxidoreductase (sulfite-forming) (EC 1.14.11.17), encoded by AvCA_08160 or AvCA_21330 or AvCA_21870 or AvCA_21960 or AvCA_22390 or AvCA_30930. KEGG R05320.
- taurine + (5-L-Glutamyl)-peptide <=> a peptide + 5-Glutamyl-taurine in the intracellular. (5-L-glutamyl)-peptide:taurine 5-glutamyltransferase (EC 2.3.2.2), encoded by AvCA_03460. KEGG R01687.
- CoA + acetyl phosphate(2-) <=> acetyl-CoA(4-) + phosphate in the intracellular. acetyl-CoA:phosphate acetyltransferase (EC 2.3.1.8), encoded by AvCA_34550 or AvCA_41130 or AvCA_44020. KEGG R00230.
- acetyl phosphate(2-) + ADP <=> acetate + ATP in the intracellular. ATP:acetate phosphotransferase (EC 2.7.2.1, 2.7.2.15), encoded by AvCA_34560 or AvCA_41120 or AvCA_44030. KEGG R00315.

Subsystem: Taurine and hypotaurine metabolism